Glycolysis / Gluconeogenesis in Chlamydia trachomatis
Subsystem of 813.94 (emmamglass/PATHGENN), a genome-scale metabolic model of Chlamydia trachomatis. It holds 18 reactions and 15 genes.
The model file names no subsystems; reactions are grouped by the subsystem or pathway that their identifiers have in BiGG, VMH, KEGG or MetaCyc, so a group may be only a fragment of its pathway.
The model names genes by KEGG entries, such as ctrd:SOTOND1_00592. These are probably homologs, not this organism's own genes.

- Dihydrolipoamide-E + NAD ⇌ Enzyme N6-(lipoyl)lysine + NADH + H+ in the cytosol. Enzyme N6-(Dihydrolipoyl)Lysine:Nad+ Oxidoreductase; Dihydrolipoyl Dehydrogenase (EC 1.8.1.4), encoded by ctrd:SOTOND1_00592.
- Acetyl-CoA + Dihydrolipoamide ⇌ S-Acetyldihydrolipoamide + CoA in the cytosol. DIHYDLIPACETRANS-RXN (EC 2.3.1.12), encoded by ctrd:SOTOND1_00257.
- Lipoamide + 2-Hydroxyethyl-ThPP ⇌ TPP + S-Acetyldihydrolipoamide in the cytosol. 2-(alpha-Hydroxyethyl)thiamine diphosphate:lipoamide (EC 1.2.4.1), encoded by ctrd:SOTOND1_00255 or ctrd:SOTOND1_00256.
- Pyruvate + TPP + H+ → 2-Hydroxyethyl-ThPP + CO2 in the cytosol. pyruvate dehydrogenase E1 component alpha subunit (EC 1.2.4.1, 2.2.1.6, 4.1.1.1), encoded by ctrd:SOTOND1_00255 or ctrd:SOTOND1_00256.
- ITP + Oxaloacetate → IDP + CO2 + Phosphoenolpyruvate in the cytosol. Itp:Oxaloacetate Carboxy-Lyase (Adding Itp; Phosphoenolpyruvate-Forming) (EC 4.1.1.32), encoded by ctrd:SOTOND1_00757.
- 2-Phospho-D-glycerate ⇌ Phosphoenolpyruvate + H2O in the cytosol. 14-3-2-protein (EC 4.2.1.11), encoded by ctrd:SOTOND1_00622.
- Oxaloacetate + GTP ⇌ CO2 + GDP + Phosphoenolpyruvate in the cytosol. Gtp:Oxaloacetate Carboxy-Lyase (Adding Gtp;Phosphoenolpyruvate-Forming) (EC 4.1.1.32), encoded by ctrd:SOTOND1_00757.
- ADP + Phosphoenolpyruvate + H+ ⇌ ATP + Pyruvate in the cytosol. ATP:pyruvate 2-O-phosphotransferase (EC 2.7.1.40), encoded by ctrd:SOTOND1_00350.
- 6-O-phosphonato-alpha-D-glucopyranose ⇌ 6-O-phosphonato-beta-D-fructofuranose in the cytosol. RXN-6182 (EC 5.3.1.9), encoded by ctr:CT_378.
- ATP + 6-O-phosphonato-beta-D-fructofuranose ⇌ ADP + H+ + 1,6-di-O-phosphonato-beta-D-fructofuranose in the cytosol. 6-phosphofructokinase (EC 2.7.1.11), encoded by ctrd:SOTOND1_00211.
- 1,6-di-O-phosphonato-beta-D-fructofuranose ⇌ Glycerone-phosphate + Glyceraldehyde3-phosphate in the cytosol. 1,6-Diphosphofructose aldolase (EC 4.1.2.13), encoded by ctr:CT_215.
- Glyceraldehyde3-phosphate ⇌ Glycerone-phosphate in the cytosol. Triosephosphate Isomerase (EC 5.3.1.1), encoded by ctrd:SOTOND1_00345.
- NAD + Phosphate + Glyceraldehyde3-phosphate ⇌ NADH + H+ + 1,3-Bisphospho-D-glycerate in the cytosol. 3-phosphoglyceraldehyde dehydrogenase (EC 1.2.1.12, 1.2.1.59), encoded by ctrd:SOTOND1_00538.
- ATP + 3-Phosphoglycerate ⇌ 1,3-Bisphospho-D-glycerate + ADP in the cytosol. 3-PGK (EC 2.7.2.3), encoded by ctg:E11023_03655.
- 3-Phosphoglycerate ⇌ 2-Phospho-D-glycerate in the cytosol. 2-Phospho-D-glycerate 2,3-phosphomutase (EC 5.4.2.1, 5.4.2.11, 5.4.2.12), encoded by ctrd:SOTOND1_00769.
- Glucose-1-phosphate ⇌ D-glucose-6-phosphate in the cytosol. Phosphoglucomutase (EC 5.4.2.2, 5.4.2.5), encoded by salx:SALLE_v1c03860.
- D-glucose-6-phosphate ⇌ beta-D-Glucose 6-phosphate in the cytosol. Glucose-6-Phosphate Isomerase (EC 5.1.3.15, 5.3.1.9), encoded by ctr:CT_378.
- beta-D-Glucose 6-phosphate ⇌ D-fructose-6-phosphate in the cytosol. Glucose-6-Phosphate Isomerase (EC 5.3.1.9), encoded by ctr:CT_378.